One subsystem of filtered-Reactions.tbl (DriesClose/Validation-PaRMMoSaHN), a genome-scale metabolic model of an organism or community that the file does not name: 3 reactions and 1 gene.

- 2 S-Adenosyl-L-methionine + UroporphyrinogenIII <-> H+ + 2 S-Adenosyl-homocysteine + Precorrin 2 in the cytosol. S-Adenosyl-L-methionine:uroporphyrin-III C-methyltransferase (EC 2.1.1.107), encoded by BPNJPA_05215.
- S-Adenosyl-L-methionine + UroporphyrinogenIII <-> H+ + S-Adenosyl-homocysteine + Precorrin 1 in the cytosol. S-adenosyl-L-methionine:uroporphyrinogen-III C-methyltransferase (EC 2.1.1.107), encoded by BPNJPA_05215.
- S-Adenosyl-L-methionine + Precorrin 1 <-> S-Adenosyl-homocysteine + Precorrin 2 in the cytosol. S-adenosyl-L-methionine:precorrin-1 C-methyltransferase (EC 2.1.1.107), encoded by BPNJPA_05215.

Subsystem: factor 430 biosynthesis